Fructose and mannose metabolism in Coprococcus catus GD/7
Subsystem of AGORA 1.03 Coprococcus catus GD/7, a genome-scale metabolic model of Coprococcus catus GD/7. It holds 6 reactions and 6 genes.

- D-Fructose 1-phosphate <=> Dihydroxyacetone phosphate + D-Glyceraldehyde in the cytosol. D-Fructose 1-Phosphate D-Glyceraldehyde-3-Phosphate-Lyase (EC 4.1.2.13), encoded by g.3102.peg.664 or g.3102.peg.735.
- ATP + D-Glyceraldehyde => ADP + Glyceraldehyde 3-phosphate + H+ in the cytosol. Triokinase (EC 2.7.1.28), encoded by g.3102.peg.3088.
- ATP + L-fucose => ADP + L-Fucose 1-phosphate + H+ in the cytosol. Fucokinase (EC 2.7.1.52), encoded by g.3102.peg.472.
- D-Mannitol 1-phosphate + NAD+ <=> D-Fructose 6-phosphate + H+ + NADH in the cytosol. mannitol-1-phosphate 5-dehydrogenase (EC 1.1.1.17), no gene assigned.
- D-glucose <=> D-Fructose in the cytosol. xylose isomerase (EC 5.3.1.5), encoded by g.3102.peg.111 or g.3102.peg.872.
- ATP + D-Fructose => ADP + D-Fructose 6-phosphate + H+ in the cytosol. Hexokinase (D-Fructose:ATP) (EC 2.7.1.1, 2.7.1.4), no gene assigned.

Genes: g.3102.peg.664, g.3102.peg.735, g.3102.peg.472, g.3102.peg.3088, g.3102.peg.111, g.3102.peg.872